Sulfur metabolism in Arabidopsis thaliana
Subsystem of Model Exported from COBRA Toolbox (sysbiolux/ISB705MetabolicNetworkModeling), a genome-scale metabolic model of Arabidopsis thaliana. It holds 8 reactions and 7 genes.

1. serine O-acetyltransferase, putative (R00586_c), EC 2.3.1.30
   Acetyl-CoA + L-Serine_c => CoA_c + O-Acetyl-L-serine  (unknownCompartment3)
   Genes: SERAT2;1 [AT1G55920] or SERAT1;1 [AT5G56760]

2. pyridoxal-5'-phosphate-dependent enzyme, beta family protein (R00897_c), EC 2.5.1.65
   Hydrogen sulfide_c + O-Acetyl-L-serine => Acetate_c + L-Cysteine  (unknownCompartment3)

3. 3(2),5-bisphosphate nucleotidase (R00508_c), EC 3.1.3.57
   3'-Phosphoadenylyl sulfate + H2O_c => Adenylyl sulfate + Orthophosphate_c  (unknownCompartment3)
   Genes: SAL1 [AT5G63980]

4. Adenylyl sulfate kinase 1 (AKN1) (R00509_c), EC 2.7.1.25
   ATP_c + Adenylyl sulfate <=> 3'-Phosphoadenylyl sulfate + ADP_c  (unknownCompartment3)
   Genes: APK4 [AT5G67520]

5. phosphoadenosine phosphosulfate reductase (R02021_c), EC 1.8.4.8
   3'-Phosphoadenylyl sulfate + Thioredoxin => Adenosine 3',5'-bisphosphate + Oxidized thioredoxin + Sulfite  (unknownCompartment3)

6. sulfite oxidase (R00533_c), EC 1.8.3.1
   H2O_c + Oxygen_c + Sulfite => H2O2 + Sulfate_c  (unknownCompartment3)

7. sulfate adenylyltransferase 3 / ATP-sulfurylase 3 (APS3) (R00529_c), EC 2.7.7.4
   ATP_c + Sulfate_c => Adenylyl sulfate + Pyrophosphate_c  (unknownCompartment3)
   Genes: APS3 [AT4G14680] or APS4 [AT5G43780]

8. sulphite reductase (R00859_c), EC 1.8.7.1
   3 Reduced ferredoxin + Sulfite => 3 H2O_c + Hydrogen sulfide_c + 3 Oxidized ferredoxin  (unknownCompartment3)
   Genes: SIR [AT5G04590]

Genes: SAL1, APK4, APS3, APS4, SERAT2;1, SERAT1;1, SIR